Naphthalene degradation in an organism or community that the file does not name
Subsystem of Model Exported from COBRA Toolbox (ashi198/FBA_analysis), a genome-scale metabolic model of an organism or community that the file does not name. It holds 3 reactions and 1 gene.

- 4-Hydroxymethylsalicylate + 2 proton + Nicotinamide adenine dinucleotide - reduced + O2 -> 4-Hydroxymethylcatechol + Carbon dioxide + Water + Nicotinamide adenine dinucleotide in the cytoplasm. salicylate,NADH:oxygen oxidoreductase, encoded by 1A01.fsa_assembly.RAST.CDS.2804.
- 2 proton + m-Cresotic acid + Nicotinamide adenine dinucleotide - reduced + O2 -> 4-Methylcatechol + Carbon dioxide + Water + Nicotinamide adenine dinucleotide in the cytoplasm. salicylate,NADH:oxygen oxidoreductase, encoded by 1A01.fsa_assembly.RAST.CDS.2804.
- 3-Methylsalicylate + 2 proton + Nicotinamide adenine dinucleotide - reduced + O2 -> 3-Methylcatechol + Carbon dioxide + Water + Nicotinamide adenine dinucleotide in the cytoplasm. salicylate,NADH:oxygen oxidoreductase, encoded by 1A01.fsa_assembly.RAST.CDS.2804.